One subsystem of 1328.24 (emmamglass/Bacterial_Pathogens_GENRE_Database), a genome-scale metabolic model of Streptococcus anginosus: 14 reactions and 11 genes.
The model file names no subsystems; reactions are grouped by the subsystem or pathway that their identifiers have in BiGG, VMH, KEGG or MetaCyc, so a group may be only a fragment of its pathway.
The model names genes by KEGG entries, such as sans:DK43_09210. These are probably homologs, not this organism's own genes.

1. 5-Formyltetrahydrofolate Cyclo-Ligase, EC 6.3.3.2
   ATP + 5-Formyltetrahydrofolate → 5-10-Methenyltetrahydrofolate + ADP + Phosphate  (cytosol)
   Genes: sans:DK43_09210 or lki:LKI_09915 or rum:CK1_06990

2. Methenyltetrahydrofolate Cyclohydrolase, EC 3.5.4.9
   H+ + 10-Formyltetrahydrofolate ⇌ H2O + 5-10-Methenyltetrahydrofolate  (cytosol)
   Genes: sans:DK43_02995

3. Methylenetetrahydrofolate Dehydrogenase (Nadp+), EC 1.5.1.5
   NADPH + 5-10-Methenyltetrahydrofolate ⇌ NADP + 5-10-Methylenetetrahydrofolate  (cytosol)
   Genes: sans:DK43_02995

4. 5-Methyltetrahydrofolate:Nad+ Oxidoreductase, EC 1.5.1.20
   NADH + H+ + 5-10-Methylenetetrahydrofolate ⇌ NAD + 5-Methyltetrahydrofolate  (cytosol)
   Genes: sans:DK43_01655

5. 5,10-methylenetetrahydrofolate reductase (FADH)-(NADP), EC 1.5.1.20
   NADPH + H+ + 5-10-Methylenetetrahydrofolate ⇌ NADP + 5-Methyltetrahydrofolate  (cytosol)
   Genes: sans:DK43_01655

6. N2-Formyl-N1-(5-phospho-D-ribosyl)glycinamide formyltransferase, EC 2.1.2.2
   2 H+ + Tetrahydrofolate + N-Formyl-GAR ⇌ H2O + 5-10-Methenyltetrahydrofolate + GAR  (cytosol)
   Genes: sans:DK43_09920

7. 10-Formyltetrahydrofolate:L-methionyl-tRNA N-formyltransferase, EC 2.1.2.9
   L-Methionyl-tRNA + 10-Formyltetrahydrofolate ⇌ N-Formylmethionyl-tRNA + H+ + Tetrahydrofolate  (cytosol)
   Genes: eat:EAT1b_2867 or sans:DK43_08205 or thep:DYI95_004580

8. 5,6,7,8-Tetrahydrofolate:Nadp+ Oxidoreductase, EC 1.5.1.3
   Folate + 2 NADPH + 2 H+ ⇌ 2 NADP + Tetrahydrofolate  (cytosol)
   Genes: sans:DK43_06265

9. 5,6,7,8-tetrahydrofolate:NADP+ oxidoreductase, EC 1.5.1.3
   NADP + Tetrahydrofolate ⇌ NADPH + H+ + Dihydrofolate  (cytosol)
   Genes: sans:DK43_06265

10. Dihydrofolate:NAD+ oxidoreductase, EC 1.5.1.3
   NAD + Dihydrofolate ⇌ NADH + H+ + Folate  (cytosol)
   Genes: sans:DK43_06265

11. 5,6,7,8-Tetrahydrofolate:NAD+ oxidoreductase, EC 1.5.1.3
   2 NAD + Tetrahydrofolate ⇌ 2 NADH + 2 H+ + Folate  (cytosol)
   Genes: sans:DK43_06265

12. Dihydrofolate:NADP+ oxidoreductase, EC 1.5.1.3
   NADP + Dihydrofolate ⇌ NADPH + H+ + Folate  (cytosol)
   Genes: sans:DK43_06265

13. 5,6,7,8-Tetrahydrofolate:NAD+ oxidoreductase, EC 1.5.1.3
   NADH + H+ + Dihydrofolate ⇌ NAD + Tetrahydrofolate  (cytosol)
   Genes: sans:DK43_06265

14. Formate--Tetrahydrofolate Ligase, EC 6.3.4.3
   ATP + Formate + Tetrahydrofolate ⇌ ADP + Phosphate + 10-Formyltetrahydrofolate  (cytosol)
   Genes: sans:DK43_04630

Genes: eat:EAT1b_2867, sans:DK43_08205, thep:DYI95_004580, sans:DK43_09210, lki:LKI_09915, rum:CK1_06990, sans:DK43_06265, sans:DK43_02995, sans:DK43_01655, sans:DK43_04630, sans:DK43_09920

Subsystem: One carbon pool by folate